Nitrogen metabolism - Salmonella enterica subsp. enterica serovar Pullorum
KEGG pathway seep00910
Organism: Salmonella enterica subsp. enterica serovar Pullorum (Prokaryotes > Bacteria > Enterobacteria > Salmonella)
Projected from a reference pathway through KEGG orthologs, so not all of it need apply to this organism.
Class: Metabolism > Energy metabolism

[Dissimilatory nitrate reduction, nitrate => ammonia (module M00530, complete in this genome)]
(1) Nitrate => Nitrite. Nitrite + Acceptor + H2O <=> Nitrate + Reduced acceptor (R00798, EC 1.7.99.-). Catalysed by nitrate reductase / nitrite oxidoreductase, alpha subunit: narZ (I137_07130); nitrate reductase / nitrite oxidoreductase, beta subunit: narH (I137_07125); nitrate reductase gamma subunit: narI (I137_07115); nitrate reductase (cytochrome): I137_02895; nitrate reductase (cytochrome), electron transfer subunit: napB (I137_02905). Alternatively: Nitrate + Hydroquinone <=> Nitrite + Quinone + H2O (R09497, EC 1.7.5.1). Catalysed by nitrate reductase / nitrite oxidoreductase, alpha subunit: narZ; nitrate reductase / nitrite oxidoreductase, beta subunit: narH; nitrate reductase gamma subunit: narI. Alternatively: 2 Ferrocytochrome + Nitrate <=> 2 Ferricytochrome + Nitrite + H2O (R03071, EC 1.9.6.1). Catalysed by nitrate reductase (cytochrome): I137_02895.
(2) Nitrite => Ammonia. Ammonia + 3 NAD+ + 2 H2O <=> Nitrite + 3 NADH + 3 H+ (R00787, EC 1.7.1.15). Catalysed by nitrite reductase (NADH) large subunit: I137_19640; nitrite reductase (NADH) small subunit: nirD (I137_19635). Alternatively: Ammonia + 2 H2O + 6 Ferricytochrome c <=> Nitrite + 6 Ferrocytochrome c + 6 H+ (R05712, EC 1.7.2.2). Catalysed by nitrite reductase (cytochrome c-552): nrfA (I137_20435).

[Further reactions]
Carbamoyl phosphate => Carbamate. ATP + Carbamate <=> ADP + Carbamoyl phosphate (R01395, EC 2.7.2.2). Catalysed by carbamate kinase: I137_11065, I137_21250.
Ammonia => L-Glutamine. ATP + L-Glutamate + Ammonia <=> ADP + Orthophosphate + L-Glutamine (R00253, EC 6.3.1.2). Catalysed by glutamine synthetase: glnA (I137_17600).
L-Glutamate <=> Ammonia. L-Glutamate + NAD+ + H2O <=> 2-Oxoglutarate + Ammonia + NADH + H+ (R00243, EC 1.4.1.3). Catalysed by glutamate dehydrogenase (NAD(P)+): I137_07280.
L-Glutamate <=> Ammonia. L-Glutamate + NADP+ + H2O <=> 2-Oxoglutarate + Ammonia + NADPH + H+ (R00248, EC 1.4.1.13, 1.4.1.3, 1.4.1.4). Catalysed by glutamate dehydrogenase (NAD(P)+): I137_07280; glutamate dehydrogenase (NADP+): I137_05120; glutamate synthase (NADPH) large chain: gltB (I137_15940); glutamate synthase (NADPH) small chain: I137_15945.
L-Glutamine => L-Glutamate. 2 L-Glutamate + NADP+ <=> L-Glutamine + 2-Oxoglutarate + NADPH + H+ (R00114, EC 1.4.1.13). Catalysed by glutamate synthase (NADPH) large chain: gltB; glutamate synthase (NADPH) small chain: I137_15945.
CO2 => HCO3-. HCO3- + H+ <=> CO2 + H2O (R10092, EC 4.2.1.1). Catalysed by carbonic anhydrase: I137_00835.
Hydroxylamine => Ammonia. Ammonia + NAD+ + H2O <=> Hydroxylamine + NADH + H+ (R00143, EC 1.7.99.1). Catalysed by hydroxylamine reductase: I137_09410.

[Other genes on the map]
I137_07135: nitrate transporter [K02575]

[Modules complete in this genome]
Dissimilatory nitrate reduction, nitrate => ammonia (M00530)
